Reactions with no subsystem in an organism or community that the file does not name (part 64 of 106)
Subsystem of modelKMX_SOD (edkerk/pcSecYeastSpecies), a genome-scale metabolic model of an organism or community that the file does not name. It holds 17127 reactions and 738 genes.

14324. Biding of KLMA_70104-SRPC-SRC to the translocator SEC61C alternative SRCPC and SRC dissociation
   2 H2O + 2 GTP + KLMA 70104 translocate 2 -> H+ + 2 phosphate + 2 GDP + KLMA 70104 translocate 3  (cytoplasm)

14325. KLMA_70123 folding into c
   KLMA 70123 peptide -> KLMA 70123 folding  (cytoplasm)

14326. KLMA_70123 Misfolding
   KLMA 70123 folding -> KLMA 70123 misfolding  (cytoplasm)

14327. KLMA_70123 Misfolding
   KLMA 70123 misfolding -> KLMA 70123 subunit  (cytoplasm)

14328. r_KLMA_70123_subunit_degradation
   479 ATP + 479 H2O + KLMA 70123 subunit -> 479 H+ + 479 ADP + 479 phosphate + 35 L-glycine + 21 L-serine + 30 L-glutamate + 10 L-glutamine + 20 L-aspartate + 29 L-alanine + 18 L-asparagine + 20 L-arginine + 16 L-threonine + 6 L-cysteine + 8 L-tryptophan + 10 L-methionine + 21 L-leucine + 23 L-valine + 20 L-isoleucine + 22 L-lysine + 18 L-proline + 11 L-histidine + 14 L-phenylalanine + 18 L-tyrosine  (cytoplasm)

14329. KLMA_70127 folding into c
   KLMA 70127 peptide -> KLMA 70127 folding  (cytoplasm)

14330. KLMA_70127 Misfolding
   KLMA 70127 folding -> KLMA 70127 misfolding  (cytoplasm)

14331. KLMA_70127 Misfolding
   KLMA 70127 misfolding -> KLMA 70127 subunit  (cytoplasm)

14332. r_KLMA_70127_subunit_degradation
   674 ATP + 674 H2O + KLMA 70127 subunit -> 674 H+ + 674 ADP + 674 phosphate + 41 L-glycine + 32 L-serine + 44 L-glutamate + 17 L-glutamine + 33 L-aspartate + 42 L-alanine + 19 L-asparagine + 22 L-arginine + 24 L-threonine + 4 L-cysteine + 4 L-tryptophan + 11 L-methionine + 44 L-leucine + 37 L-valine + 33 L-isoleucine + 51 L-lysine + 19 L-proline + 5 L-histidine + 18 L-phenylalanine + 20 L-tyrosine  (cytoplasm)

14333. KLMA_70145_Post_translation_PSTA_sec_RAC_complex
   KLMA 70145 peptide -> KLMA 70145 translocate 1  (cytoplasm)

14334. KLMA_70145_Post_translation_PSTA_sec_Ssa1_Ydj1_Snl1_complex
   ATP + H2O + KLMA 70145 translocate 1 -> H+ + ADP + phosphate + KLMA 70145 translocate 2  (cytoplasm)

14335. KLMA_70145_Post_translation_PSTA_sec_SEC61SEC63C_complex
   KLMA 70145 translocate 2 -> KLMA 70145 translocate 3  (cytoplasm)

14336. KLMA_70152 signal peptide recognition
   KLMA 70152 peptide -> KLMA 70152 translocate 1  (cytoplasm)

14337. KLMA_70152 signal peptide recognition
   KLMA 70152 translocate 1 -> KLMA 70152 translocate 2  (cytoplasm)

14338. Biding of KLMA_70152-SRPC-SRC to the translocator SEC61C SRCPC and SRC dissociation
   2 H2O + 2 GTP + KLMA 70152 translocate 2 -> H+ + 2 phosphate + 2 GDP + KLMA 70152 translocate 3  (cytoplasm)

14339. Biding of KLMA_70152-SRPC-SRC to the translocator SEC61C alternative SRCPC and SRC dissociation
   2 H2O + 2 GTP + KLMA 70152 translocate 2 -> H+ + 2 phosphate + 2 GDP + KLMA 70152 translocate 3  (cytoplasm)

14340. KLMA_70159 folding into c
   KLMA 70159 peptide -> KLMA 70159 folding  (cytoplasm)

14341. KLMA_70159 Misfolding
   KLMA 70159 folding -> KLMA 70159 misfolding  (cytoplasm)

14342. KLMA_70159 Misfolding
   KLMA 70159 misfolding -> KLMA 70159 subunit  (cytoplasm)

14343. r_KLMA_70159_subunit_degradation
   600 ATP + 600 H2O + KLMA 70159 subunit -> 600 H+ + 600 ADP + 600 phosphate + 19 L-glycine + 57 L-serine + 27 L-glutamate + 18 L-glutamine + 27 L-aspartate + 25 L-alanine + 35 L-asparagine + 25 L-arginine + 38 L-threonine + 7 L-cysteine + L-tryptophan + 8 L-methionine + 34 L-leucine + 17 L-valine + 22 L-isoleucine + 24 L-lysine + 12 L-proline + 17 L-histidine + 27 L-phenylalanine + 23 L-tyrosine  (cytoplasm)

14344. KLMA_70162 folding into c
   KLMA 70162 peptide -> KLMA 70162 folding  (cytoplasm)

14345. KLMA_70162 Misfolding
   KLMA 70162 folding -> KLMA 70162 misfolding  (cytoplasm)

14346. KLMA_70162 Misfolding
   KLMA 70162 misfolding -> KLMA 70162 subunit  (cytoplasm)

14347. r_KLMA_70162_subunit_degradation
   404 ATP + 404 H2O + KLMA 70162 subunit -> 404 H+ + 404 ADP + 404 phosphate + 15 L-glycine + 21 L-serine + 20 L-glutamate + 13 L-glutamine + 23 L-aspartate + 14 L-alanine + 14 L-asparagine + 14 L-arginine + 18 L-threonine + 8 L-cysteine + 5 L-tryptophan + 5 L-methionine + 27 L-leucine + 23 L-valine + 19 L-isoleucine + 23 L-lysine + 14 L-proline + 6 L-histidine + 15 L-phenylalanine + 15 L-tyrosine  (cytoplasm)

14348. KLMA_70170 folding into c
   KLMA 70170 peptide -> KLMA 70170 folding  (cytoplasm)

14349. KLMA_70170 Misfolding
   KLMA 70170 folding -> KLMA 70170 misfolding  (cytoplasm)

14350. KLMA_70170 Misfolding
   KLMA 70170 misfolding -> KLMA 70170 subunit  (cytoplasm)

14351. r_KLMA_70170_subunit_degradation
   1142 ATP + 1142 H2O + KLMA 70170 subunit -> 1142 H+ + 1142 ADP + 1142 phosphate + 46 L-glycine + 59 L-serine + 59 L-glutamate + 31 L-glutamine + 52 L-aspartate + 68 L-alanine + 47 L-asparagine + 44 L-arginine + 55 L-threonine + 13 L-cysteine + 11 L-tryptophan + 27 L-methionine + 65 L-leucine + 48 L-valine + 67 L-isoleucine + 53 L-lysine + 44 L-proline + 21 L-histidine + 33 L-phenylalanine + 37 L-tyrosine  (cytoplasm)

14352. KLMA_70179 folding into c
   KLMA 70179 peptide -> KLMA 70179 folding  (cytoplasm)

14353. KLMA_70179 Misfolding
   KLMA 70179 folding -> KLMA 70179 misfolding  (cytoplasm)

14354. KLMA_70179 Misfolding
   KLMA 70179 misfolding -> KLMA 70179 subunit  (cytoplasm)

14355. r_KLMA_70179_subunit_degradation
   720 ATP + 720 H2O + KLMA 70179 subunit -> 720 H+ + 720 ADP + 720 phosphate + 41 L-glycine + 38 L-serine + 39 L-glutamate + 28 L-glutamine + 31 L-aspartate + 56 L-alanine + 16 L-asparagine + 20 L-arginine + 32 L-threonine + 7 L-cysteine + 12 L-tryptophan + 16 L-methionine + 45 L-leucine + 30 L-valine + 30 L-isoleucine + 41 L-lysine + 20 L-proline + 12 L-histidine + 20 L-phenylalanine + 21 L-tyrosine  (cytoplasm)

14356. KLMA_70183 folding into c
   KLMA 70183 peptide -> KLMA 70183 folding  (cytoplasm)

14357. KLMA_70183 Misfolding
   KLMA 70183 folding -> KLMA 70183 misfolding  (cytoplasm)

14358. KLMA_70183 Misfolding
   KLMA 70183 misfolding -> KLMA 70183 subunit  (cytoplasm)

14359. r_KLMA_70183_subunit_degradation
   322 ATP + 322 H2O + KLMA 70183 subunit -> 322 H+ + 322 ADP + 322 phosphate + 18 L-glycine + 8 L-serine + 18 L-glutamate + 2 L-glutamine + 19 L-aspartate + 29 L-alanine + 9 L-asparagine + 6 L-arginine + 10 L-threonine + 3 L-cysteine + 5 L-tryptophan + 3 L-methionine + 16 L-leucine + 15 L-valine + 21 L-isoleucine + 23 L-lysine + 14 L-proline + 7 L-histidine + 14 L-phenylalanine + 9 L-tyrosine  (cytoplasm)

14360. KLMA_70185 signal peptide recognition
   KLMA 70185 peptide -> KLMA 70185 translocate 1  (cytoplasm)

14361. KLMA_70185 signal peptide recognition
   KLMA 70185 translocate 1 -> KLMA 70185 translocate 2  (cytoplasm)

14362. Biding of KLMA_70185-SRPC-SRC to the translocator SEC61C SRCPC and SRC dissociation
   2 H2O + 2 GTP + KLMA 70185 translocate 2 -> H+ + 2 phosphate + 2 GDP + KLMA 70185 translocate 3  (cytoplasm)

14363. Biding of KLMA_70185-SRPC-SRC to the translocator SEC61C alternative SRCPC and SRC dissociation
   2 H2O + 2 GTP + KLMA 70185 translocate 2 -> H+ + 2 phosphate + 2 GDP + KLMA 70185 translocate 3  (cytoplasm)

14364. KLMA_70186_Post_translation_PSTA_sec_RAC_complex
   KLMA 70186 peptide -> KLMA 70186 translocate 1  (cytoplasm)

14365. KLMA_70186_Post_translation_PSTA_sec_Ssa1_Ydj1_Snl1_complex
   ATP + H2O + KLMA 70186 translocate 1 -> H+ + ADP + phosphate + KLMA 70186 translocate 2  (cytoplasm)

14366. KLMA_70186_Post_translation_PSTA_sec_SEC61SEC63C_complex
   KLMA 70186 translocate 2 -> KLMA 70186 translocate 3  (cytoplasm)

14367. KLMA_70191 signal peptide recognition
   KLMA 70191 peptide -> KLMA 70191 translocate 1  (cytoplasm)

14368. KLMA_70191 signal peptide recognition
   KLMA 70191 translocate 1 -> KLMA 70191 translocate 2  (cytoplasm)

14369. Biding of KLMA_70191-SRPC-SRC to the translocator SEC61C SRCPC and SRC dissociation
   2 H2O + 2 GTP + KLMA 70191 translocate 2 -> H+ + 2 phosphate + 2 GDP + KLMA 70191 translocate 3  (cytoplasm)

14370. Biding of KLMA_70191-SRPC-SRC to the translocator SEC61C alternative SRCPC and SRC dissociation
   2 H2O + 2 GTP + KLMA 70191 translocate 2 -> H+ + 2 phosphate + 2 GDP + KLMA 70191 translocate 3  (cytoplasm)

14371. KLMA_70192 folding into c
   KLMA 70192 peptide -> KLMA 70192 folding  (cytoplasm)

14372. KLMA_70192 Misfolding
   KLMA 70192 folding -> KLMA 70192 misfolding  (cytoplasm)

14373. KLMA_70192 Misfolding
   KLMA 70192 misfolding -> KLMA 70192 subunit  (cytoplasm)

14374. r_KLMA_70192_subunit_degradation
   419 ATP + 419 H2O + KLMA 70192 subunit -> 419 H+ + 419 ADP + 419 phosphate + 22 L-glycine + 30 L-serine + 19 L-glutamate + 11 L-glutamine + 19 L-aspartate + 25 L-alanine + 14 L-asparagine + 15 L-arginine + 16 L-threonine + 3 L-cysteine + 4 L-tryptophan + 6 L-methionine + 21 L-leucine + 24 L-valine + 23 L-isoleucine + 23 L-lysine + 17 L-proline + 10 L-histidine + 17 L-phenylalanine + 5 L-tyrosine  (cytoplasm)

14375. KLMA_70193 folding into c
   KLMA 70193 peptide -> KLMA 70193 folding  (cytoplasm)

14376. KLMA_70193 Misfolding
   KLMA 70193 folding -> KLMA 70193 misfolding  (cytoplasm)

14377. KLMA_70193 Misfolding
   KLMA 70193 misfolding -> KLMA 70193 subunit  (cytoplasm)

14378. r_KLMA_70193_subunit_degradation
   976 ATP + 976 H2O + KLMA 70193 subunit -> 976 H+ + 976 ADP + 976 phosphate + 49 L-glycine + 56 L-serine + 59 L-glutamate + 26 L-glutamine + 43 L-aspartate + 31 L-alanine + 32 L-asparagine + 21 L-arginine + 47 L-threonine + 17 L-cysteine + 9 L-tryptophan + 23 L-methionine + 63 L-leucine + 52 L-valine + 50 L-isoleucine + 51 L-lysine + 41 L-proline + 18 L-histidine + 33 L-phenylalanine + 31 L-tyrosine  (cytoplasm)

14379. KLMA_70199 signal peptide recognition
   KLMA 70199 peptide -> KLMA 70199 translocate 1  (cytoplasm)

14380. KLMA_70199 signal peptide recognition
   KLMA 70199 translocate 1 -> KLMA 70199 translocate 2  (cytoplasm)

14381. Biding of KLMA_70199-SRPC-SRC to the translocator SEC61C SRCPC and SRC dissociation
   2 H2O + 2 GTP + KLMA 70199 translocate 2 -> H+ + 2 phosphate + 2 GDP + KLMA 70199 translocate 3  (cytoplasm)

14382. Biding of KLMA_70199-SRPC-SRC to the translocator SEC61C alternative SRCPC and SRC dissociation
   2 H2O + 2 GTP + KLMA 70199 translocate 2 -> H+ + 2 phosphate + 2 GDP + KLMA 70199 translocate 3  (cytoplasm)

14383. KLMA_70202 signal peptide recognition
   KLMA 70202 peptide -> KLMA 70202 translocate 1  (cytoplasm)

14384. KLMA_70202 signal peptide recognition
   KLMA 70202 translocate 1 -> KLMA 70202 translocate 2  (cytoplasm)

14385. Biding of KLMA_70202-SRPC-SRC to the translocator SEC61C SRCPC and SRC dissociation
   2 H2O + 2 GTP + KLMA 70202 translocate 2 -> H+ + 2 phosphate + 2 GDP + KLMA 70202 translocate 3  (cytoplasm)

14386. Biding of KLMA_70202-SRPC-SRC to the translocator SEC61C alternative SRCPC and SRC dissociation
   2 H2O + 2 GTP + KLMA 70202 translocate 2 -> H+ + 2 phosphate + 2 GDP + KLMA 70202 translocate 3  (cytoplasm)

14387. KLMA_70214_Post_translation_PSTA_sec_RAC_complex
   KLMA 70214 peptide -> KLMA 70214 translocate 1  (cytoplasm)

14388. KLMA_70214_Post_translation_PSTA_sec_Ssa1_Ydj1_Snl1_complex
   ATP + H2O + KLMA 70214 translocate 1 -> H+ + ADP + phosphate + KLMA 70214 translocate 2  (cytoplasm)

14389. KLMA_70214_Post_translation_PSTA_sec_SEC61SEC63C_complex
   KLMA 70214 translocate 2 -> KLMA 70214 translocate 3  (cytoplasm)

14390. KLMA_70216 signal peptide recognition
   KLMA 70216 peptide -> KLMA 70216 translocate 1  (cytoplasm)

14391. KLMA_70216 signal peptide recognition
   KLMA 70216 translocate 1 -> KLMA 70216 translocate 2  (cytoplasm)

14392. Biding of KLMA_70216-SRPC-SRC to the translocator SEC61C SRCPC and SRC dissociation
   2 H2O + 2 GTP + KLMA 70216 translocate 2 -> H+ + 2 phosphate + 2 GDP + KLMA 70216 translocate 3  (cytoplasm)

14393. Biding of KLMA_70216-SRPC-SRC to the translocator SEC61C alternative SRCPC and SRC dissociation
   2 H2O + 2 GTP + KLMA 70216 translocate 2 -> H+ + 2 phosphate + 2 GDP + KLMA 70216 translocate 3  (cytoplasm)

14394. KLMA_70218_Post_translation_PSTB_sec_Sgt2_Get4_Get5_complex
   KLMA 70218 peptide -> KLMA 70218 translocate 1  (cytoplasm)

14395. KLMA_70218_Post_translation_PSTB_sec_Get3_complex
   ATP + H2O + KLMA 70218 translocate 1 -> H+ + ADP + phosphate + KLMA 70218 translocate 2  (cytoplasm)

14396. KLMA_70219 folding into c
   KLMA 70219 peptide -> KLMA 70219 folding  (cytoplasm)

14397. KLMA_70219 Misfolding
   KLMA 70219 folding -> KLMA 70219 misfolding  (cytoplasm)

14398. KLMA_70219 Misfolding
   KLMA 70219 misfolding -> KLMA 70219 subunit  (cytoplasm)

14399. r_KLMA_70219_subunit_degradation
   2462 ATP + 2462 H2O + KLMA 70219 subunit -> 2462 H+ + 2462 ADP + 2462 phosphate + 143 L-glycine + 140 L-serine + 166 L-glutamate + 80 L-glutamine + 87 L-aspartate + 185 L-alanine + 76 L-asparagine + 63 L-arginine + 103 L-threonine + 12 L-cysteine + 19 L-tryptophan + 42 L-methionine + 162 L-leucine + 121 L-valine + 120 L-isoleucine + 141 L-lysine + 80 L-proline + 31 L-histidine + 63 L-phenylalanine + 61 L-tyrosine  (cytoplasm)

14400. KLMA_70223 signal peptide recognition
   KLMA 70223 peptide -> KLMA 70223 translocate 1  (cytoplasm)

14401. KLMA_70223 signal peptide recognition
   KLMA 70223 translocate 1 -> KLMA 70223 translocate 2  (cytoplasm)

14402. Biding of KLMA_70223-SRPC-SRC to the translocator SEC61C SRCPC and SRC dissociation
   2 H2O + 2 GTP + KLMA 70223 translocate 2 -> H+ + 2 phosphate + 2 GDP + KLMA 70223 translocate 3  (cytoplasm)

14403. Biding of KLMA_70223-SRPC-SRC to the translocator SEC61C alternative SRCPC and SRC dissociation
   2 H2O + 2 GTP + KLMA 70223 translocate 2 -> H+ + 2 phosphate + 2 GDP + KLMA 70223 translocate 3  (cytoplasm)

14404. KLMA_70249 folding into c
   KLMA 70249 peptide -> KLMA 70249 folding  (cytoplasm)

14405. KLMA_70249 Misfolding
   KLMA 70249 folding -> KLMA 70249 misfolding  (cytoplasm)

14406. KLMA_70249 Misfolding
   KLMA 70249 misfolding -> KLMA 70249 subunit  (cytoplasm)

14407. r_KLMA_70249_subunit_degradation
   397 ATP + 397 H2O + KLMA 70249 subunit -> 397 H+ + 397 ADP + 397 phosphate + 23 L-glycine + 25 L-serine + 24 L-glutamate + 4 L-glutamine + 13 L-aspartate + 24 L-alanine + 10 L-asparagine + 14 L-arginine + 16 L-threonine + 5 L-cysteine + L-tryptophan + 8 L-methionine + 28 L-leucine + 23 L-valine + 20 L-isoleucine + 16 L-lysine + 18 L-proline + 12 L-histidine + 15 L-phenylalanine + 8 L-tyrosine  (cytoplasm)

14408. KLMA_70251 signal peptide recognition
   KLMA 70251 peptide -> KLMA 70251 translocate 1  (cytoplasm)

14409. KLMA_70251 signal peptide recognition
   KLMA 70251 translocate 1 -> KLMA 70251 translocate 2  (cytoplasm)

14410. Biding of KLMA_70251-SRPC-SRC to the translocator SEC61C SRCPC and SRC dissociation
   2 H2O + 2 GTP + KLMA 70251 translocate 2 -> H+ + 2 phosphate + 2 GDP + KLMA 70251 translocate 3  (cytoplasm)

14411. Biding of KLMA_70251-SRPC-SRC to the translocator SEC61C alternative SRCPC and SRC dissociation
   2 H2O + 2 GTP + KLMA 70251 translocate 2 -> H+ + 2 phosphate + 2 GDP + KLMA 70251 translocate 3  (cytoplasm)

14412. KLMA_70262 signal peptide recognition
   KLMA 70262 peptide -> KLMA 70262 translocate 1  (cytoplasm)

14413. KLMA_70262 signal peptide recognition
   KLMA 70262 translocate 1 -> KLMA 70262 translocate 2  (cytoplasm)

14414. Biding of KLMA_70262-SRPC-SRC to the translocator SEC61C SRCPC and SRC dissociation
   2 H2O + 2 GTP + KLMA 70262 translocate 2 -> H+ + 2 phosphate + 2 GDP + KLMA 70262 translocate 3  (cytoplasm)

14415. Biding of KLMA_70262-SRPC-SRC to the translocator SEC61C alternative SRCPC and SRC dissociation
   2 H2O + 2 GTP + KLMA 70262 translocate 2 -> H+ + 2 phosphate + 2 GDP + KLMA 70262 translocate 3  (cytoplasm)

14416. KLMA_70271 folding into c
   KLMA 70271 peptide -> KLMA 70271 folding  (cytoplasm)

14417. KLMA_70271 Misfolding
   KLMA 70271 folding -> KLMA 70271 misfolding  (cytoplasm)

14418. KLMA_70271 Misfolding
   KLMA 70271 misfolding -> KLMA 70271 subunit  (cytoplasm)

14419. r_KLMA_70271_subunit_degradation
   721 ATP + 721 H2O + KLMA 70271 subunit -> 721 H+ + 721 ADP + 721 phosphate + 48 L-glycine + 25 L-serine + 42 L-glutamate + 15 L-glutamine + 39 L-aspartate + 32 L-alanine + 22 L-asparagine + 19 L-arginine + 36 L-threonine + 3 L-cysteine + 12 L-tryptophan + 15 L-methionine + 49 L-leucine + 19 L-valine + 34 L-isoleucine + 41 L-lysine + 35 L-proline + 13 L-histidine + 29 L-phenylalanine + 28 L-tyrosine  (cytoplasm)

14420. KLMA_70278 folding into c
   KLMA 70278 peptide -> KLMA 70278 folding  (cytoplasm)

14421. KLMA_70278 Misfolding
   KLMA 70278 folding -> KLMA 70278 misfolding  (cytoplasm)

14422. KLMA_70278 Misfolding
   KLMA 70278 misfolding -> KLMA 70278 subunit  (cytoplasm)

14423. r_KLMA_70278_subunit_degradation
   252 ATP + 252 H2O + KLMA 70278 subunit -> 252 H+ + 252 ADP + 252 phosphate + 2 L-glycine + 28 L-serine + 13 L-glutamate + 7 L-glutamine + 10 L-aspartate + 14 L-alanine + 14 L-asparagine + 4 L-arginine + 13 L-threonine + 2 L-cysteine + L-tryptophan + 4 L-methionine + 20 L-leucine + 13 L-valine + 10 L-isoleucine + 14 L-lysine + 9 L-proline + 5 L-histidine + 3 L-phenylalanine + 9 L-tyrosine  (cytoplasm)

14424. KLMA_70281 folding into c
   KLMA 70281 peptide -> KLMA 70281 folding  (cytoplasm)

14425. KLMA_70281 Misfolding
   KLMA 70281 folding -> KLMA 70281 misfolding  (cytoplasm)

14426. KLMA_70281 Misfolding
   KLMA 70281 misfolding -> KLMA 70281 subunit  (cytoplasm)

14427. r_KLMA_70281_subunit_degradation
   744 ATP + 744 H2O + KLMA 70281 subunit -> 744 H+ + 744 ADP + 744 phosphate + 33 L-glycine + 34 L-serine + 40 L-glutamate + 18 L-glutamine + 47 L-aspartate + 56 L-alanine + 13 L-asparagine + 27 L-arginine + 29 L-threonine + 8 L-cysteine + 12 L-tryptophan + 11 L-methionine + 50 L-leucine + 27 L-valine + 35 L-isoleucine + 41 L-lysine + 31 L-proline + 17 L-histidine + 23 L-phenylalanine + 22 L-tyrosine  (cytoplasm)

14428. KLMA_70289 signal peptide recognition
   KLMA 70289 peptide -> KLMA 70289 translocate 1  (cytoplasm)

14429. KLMA_70289 signal peptide recognition
   KLMA 70289 translocate 1 -> KLMA 70289 translocate 2  (cytoplasm)

14430. Biding of KLMA_70289-SRPC-SRC to the translocator SEC61C SRCPC and SRC dissociation
   2 H2O + 2 GTP + KLMA 70289 translocate 2 -> H+ + 2 phosphate + 2 GDP + KLMA 70289 translocate 3  (cytoplasm)

14431. Biding of KLMA_70289-SRPC-SRC to the translocator SEC61C alternative SRCPC and SRC dissociation
   2 H2O + 2 GTP + KLMA 70289 translocate 2 -> H+ + 2 phosphate + 2 GDP + KLMA 70289 translocate 3  (cytoplasm)

14432. KLMA_70295 signal peptide recognition
   KLMA 70295 peptide -> KLMA 70295 translocate 1  (cytoplasm)

14433. KLMA_70295 signal peptide recognition
   KLMA 70295 translocate 1 -> KLMA 70295 translocate 2  (cytoplasm)

14434. Biding of KLMA_70295-SRPC-SRC to the translocator SEC61C SRCPC and SRC dissociation
   2 H2O + 2 GTP + KLMA 70295 translocate 2 -> H+ + 2 phosphate + 2 GDP + KLMA 70295 translocate 3  (cytoplasm)

14435. Biding of KLMA_70295-SRPC-SRC to the translocator SEC61C alternative SRCPC and SRC dissociation
   2 H2O + 2 GTP + KLMA 70295 translocate 2 -> H+ + 2 phosphate + 2 GDP + KLMA 70295 translocate 3  (cytoplasm)

14436. KLMA_70301_Post_translation_PSTA_sec_RAC_complex
   KLMA 70301 peptide -> KLMA 70301 translocate 1  (cytoplasm)

14437. KLMA_70301_Post_translation_PSTA_sec_Ssa1_Ydj1_Snl1_complex
   ATP + H2O + KLMA 70301 translocate 1 -> H+ + ADP + phosphate + KLMA 70301 translocate 2  (cytoplasm)

14438. KLMA_70301_Post_translation_PSTA_sec_SEC61SEC63C_complex
   KLMA 70301 translocate 2 -> KLMA 70301 translocate 3  (cytoplasm)

14439. KLMA_70312 folding into c
   KLMA 70312 peptide -> KLMA 70312 folding  (cytoplasm)

14440. KLMA_70312 Misfolding
   KLMA 70312 folding -> KLMA 70312 misfolding  (cytoplasm)

14441. KLMA_70312 Misfolding
   KLMA 70312 misfolding -> KLMA 70312 subunit  (cytoplasm)

14442. r_KLMA_70312_subunit_degradation
   977 ATP + 977 H2O + KLMA 70312 subunit -> 977 H+ + 977 ADP + 977 phosphate + 47 L-glycine + 67 L-serine + 50 L-glutamate + 23 L-glutamine + 36 L-aspartate + 35 L-alanine + 40 L-asparagine + 29 L-arginine + 52 L-threonine + 11 L-cysteine + 4 L-tryptophan + 15 L-methionine + 79 L-leucine + 42 L-valine + 54 L-isoleucine + 60 L-lysine + 31 L-proline + 18 L-histidine + 31 L-phenylalanine + 29 L-tyrosine  (cytoplasm)

14443. KLMA_70313 signal peptide recognition
   KLMA 70313 peptide -> KLMA 70313 translocate 1  (cytoplasm)

14444. KLMA_70313 signal peptide recognition
   KLMA 70313 translocate 1 -> KLMA 70313 translocate 2  (cytoplasm)

14445. Biding of KLMA_70313-SRPC-SRC to the translocator SEC61C SRCPC and SRC dissociation
   2 H2O + 2 GTP + KLMA 70313 translocate 2 -> H+ + 2 phosphate + 2 GDP + KLMA 70313 translocate 3  (cytoplasm)

14446. Biding of KLMA_70313-SRPC-SRC to the translocator SEC61C alternative SRCPC and SRC dissociation
   2 H2O + 2 GTP + KLMA 70313 translocate 2 -> H+ + 2 phosphate + 2 GDP + KLMA 70313 translocate 3  (cytoplasm)

14447. KLMA_70349 folding into c
   KLMA 70349 peptide -> KLMA 70349 folding  (cytoplasm)

14448. KLMA_70349 Misfolding
   KLMA 70349 folding -> KLMA 70349 misfolding  (cytoplasm)

14449. KLMA_70349 Misfolding
   KLMA 70349 misfolding -> KLMA 70349 subunit  (cytoplasm)

14450. r_KLMA_70349_subunit_degradation
   430 ATP + 430 H2O + KLMA 70349 subunit -> 430 H+ + 430 ADP + 430 phosphate + 28 L-glycine + 20 L-serine + 22 L-glutamate + 17 L-glutamine + 21 L-aspartate + 34 L-alanine + 9 L-asparagine + 20 L-arginine + 18 L-threonine + 6 L-cysteine + 3 L-tryptophan + 6 L-methionine + 31 L-leucine + 21 L-valine + 18 L-isoleucine + 16 L-lysine + 15 L-proline + 13 L-histidine + 7 L-phenylalanine + 7 L-tyrosine  (cytoplasm)

14451. KLMA_70354_Post_translation_PSTA_sec_RAC_complex
   KLMA 70354 peptide -> KLMA 70354 translocate 1  (cytoplasm)

14452. KLMA_70354_Post_translation_PSTA_sec_Ssa1_Ydj1_Snl1_complex
   ATP + H2O + KLMA 70354 translocate 1 -> H+ + ADP + phosphate + KLMA 70354 translocate 2  (cytoplasm)

14453. KLMA_70354_Post_translation_PSTA_sec_SEC61SEC63C_complex
   KLMA 70354 translocate 2 -> KLMA 70354 translocate 3  (cytoplasm)

14454. KLMA_70370 folding into c
   KLMA 70370 peptide -> KLMA 70370 folding  (cytoplasm)

14455. KLMA_70370 Misfolding
   KLMA 70370 folding -> KLMA 70370 misfolding  (cytoplasm)

14456. KLMA_70370 Misfolding
   KLMA 70370 misfolding -> KLMA 70370 subunit  (cytoplasm)

14457. r_KLMA_70370_subunit_degradation
   362 ATP + 362 H2O + KLMA 70370 subunit -> 362 H+ + 362 ADP + 362 phosphate + 14 L-glycine + 17 L-serine + 14 L-glutamate + 14 L-glutamine + 20 L-aspartate + 16 L-alanine + 14 L-asparagine + 14 L-arginine + 11 L-threonine + 7 L-cysteine + 5 L-tryptophan + 8 L-methionine + 27 L-leucine + 24 L-valine + 18 L-isoleucine + 15 L-lysine + 11 L-proline + 9 L-histidine + 9 L-phenylalanine + 13 L-tyrosine  (cytoplasm)

14458. KLMA_70371 folding into c
   KLMA 70371 peptide -> KLMA 70371 folding  (cytoplasm)

14459. KLMA_70371 Misfolding
   KLMA 70371 folding -> KLMA 70371 misfolding  (cytoplasm)

14460. KLMA_70371 Misfolding
   KLMA 70371 misfolding -> KLMA 70371 subunit  (cytoplasm)

14461. r_KLMA_70371_subunit_degradation
   721 ATP + 721 H2O + KLMA 70371 subunit -> 721 H+ + 721 ADP + 721 phosphate + 48 L-glycine + 25 L-serine + 42 L-glutamate + 15 L-glutamine + 39 L-aspartate + 32 L-alanine + 22 L-asparagine + 19 L-arginine + 36 L-threonine + 3 L-cysteine + 12 L-tryptophan + 15 L-methionine + 49 L-leucine + 19 L-valine + 34 L-isoleucine + 41 L-lysine + 35 L-proline + 13 L-histidine + 29 L-phenylalanine + 28 L-tyrosine  (cytoplasm)

14462. KLMA_70377 signal peptide recognition
   KLMA 70377 peptide -> KLMA 70377 translocate 1  (cytoplasm)

14463. KLMA_70377 signal peptide recognition
   KLMA 70377 translocate 1 -> KLMA 70377 translocate 2  (cytoplasm)

14464. Biding of KLMA_70377-SRPC-SRC to the translocator SEC61C SRCPC and SRC dissociation
   2 H2O + 2 GTP + KLMA 70377 translocate 2 -> H+ + 2 phosphate + 2 GDP + KLMA 70377 translocate 3  (cytoplasm)

14465. Biding of KLMA_70377-SRPC-SRC to the translocator SEC61C alternative SRCPC and SRC dissociation
   2 H2O + 2 GTP + KLMA 70377 translocate 2 -> H+ + 2 phosphate + 2 GDP + KLMA 70377 translocate 3  (cytoplasm)

14466. KLMA_70381_Post_translation_PSTA_sec_RAC_complex
   KLMA 70381 peptide -> KLMA 70381 translocate 1  (cytoplasm)

14467. KLMA_70381_Post_translation_PSTA_sec_Ssa1_Ydj1_Snl1_complex
   ATP + H2O + KLMA 70381 translocate 1 -> H+ + ADP + phosphate + KLMA 70381 translocate 2  (cytoplasm)

14468. KLMA_70381_Post_translation_PSTA_sec_SEC61SEC63C_complex
   KLMA 70381 translocate 2 -> KLMA 70381 translocate 3  (cytoplasm)

14469. KLMA_70382_Post_translation_PSTA_sec_RAC_complex
   KLMA 70382 peptide -> KLMA 70382 translocate 1  (cytoplasm)

14470. KLMA_70382_Post_translation_PSTA_sec_Ssa1_Ydj1_Snl1_complex
   ATP + H2O + KLMA 70382 translocate 1 -> H+ + ADP + phosphate + KLMA 70382 translocate 2  (cytoplasm)

14471. KLMA_70382_Post_translation_PSTA_sec_SEC61SEC63C_complex
   KLMA 70382 translocate 2 -> KLMA 70382 translocate 3  (cytoplasm)

14472. KLMA_70383_Post_translation_PSTA_sec_RAC_complex
   KLMA 70383 peptide -> KLMA 70383 translocate 1  (cytoplasm)

14473. KLMA_70383_Post_translation_PSTA_sec_Ssa1_Ydj1_Snl1_complex
   ATP + H2O + KLMA 70383 translocate 1 -> H+ + ADP + phosphate + KLMA 70383 translocate 2  (cytoplasm)

14474. KLMA_70383_Post_translation_PSTA_sec_SEC61SEC63C_complex
   KLMA 70383 translocate 2 -> KLMA 70383 translocate 3  (cytoplasm)

14475. KLMA_70384_Post_translation_PSTA_sec_RAC_complex
   KLMA 70384 peptide -> KLMA 70384 translocate 1  (cytoplasm)

14476. KLMA_70384_Post_translation_PSTA_sec_Ssa1_Ydj1_Snl1_complex
   ATP + H2O + KLMA 70384 translocate 1 -> H+ + ADP + phosphate + KLMA 70384 translocate 2  (cytoplasm)

14477. KLMA_70384_Post_translation_PSTA_sec_SEC61SEC63C_complex
   KLMA 70384 translocate 2 -> KLMA 70384 translocate 3  (cytoplasm)

14478. KLMA_70385 folding into c
   KLMA 70385 peptide -> KLMA 70385 folding  (cytoplasm)

14479. KLMA_70385 Misfolding
   KLMA 70385 folding -> KLMA 70385 misfolding  (cytoplasm)

14480. KLMA_70385 Misfolding
   KLMA 70385 misfolding -> KLMA 70385 subunit  (cytoplasm)

14481. r_KLMA_70385_subunit_degradation
   404 ATP + 404 H2O + KLMA 70385 subunit -> 404 H+ + 404 ADP + 404 phosphate + 17 L-glycine + 23 L-serine + 19 L-glutamate + 15 L-glutamine + 20 L-aspartate + 18 L-alanine + 13 L-asparagine + 15 L-arginine + 18 L-threonine + 3 L-cysteine + 2 L-tryptophan + 6 L-methionine + 26 L-leucine + 38 L-valine + 17 L-isoleucine + 22 L-lysine + 14 L-proline + 2 L-histidine + 15 L-phenylalanine + 9 L-tyrosine  (cytoplasm)

14482. KLMA_70404 folding into c
   KLMA 70404 peptide -> KLMA 70404 folding  (cytoplasm)

14483. KLMA_70404 Misfolding
   KLMA 70404 folding -> KLMA 70404 misfolding  (cytoplasm)

14484. KLMA_70404 Misfolding
   KLMA 70404 misfolding -> KLMA 70404 subunit  (cytoplasm)

14485. r_KLMA_70404_subunit_degradation
   412 ATP + 412 H2O + KLMA 70404 subunit -> 412 H+ + 412 ADP + 412 phosphate + 18 L-glycine + 22 L-serine + 25 L-glutamate + 19 L-glutamine + 16 L-aspartate + 17 L-alanine + 12 L-asparagine + 20 L-arginine + 15 L-threonine + 6 L-cysteine + 8 L-tryptophan + 6 L-methionine + 33 L-leucine + 17 L-valine + 15 L-isoleucine + 8 L-lysine + 15 L-proline + 15 L-histidine + 16 L-phenylalanine + 15 L-tyrosine  (cytoplasm)

14486. KLMA_70427 signal peptide recognition
   KLMA 70427 peptide -> KLMA 70427 translocate 1  (cytoplasm)

14487. KLMA_70427 signal peptide recognition
   KLMA 70427 translocate 1 -> KLMA 70427 translocate 2  (cytoplasm)

14488. Biding of KLMA_70427-SRPC-SRC to the translocator SEC61C SRCPC and SRC dissociation
   2 H2O + 2 GTP + KLMA 70427 translocate 2 -> H+ + 2 phosphate + 2 GDP + KLMA 70427 translocate 3  (cytoplasm)

14489. Biding of KLMA_70427-SRPC-SRC to the translocator SEC61C alternative SRCPC and SRC dissociation
   2 H2O + 2 GTP + KLMA 70427 translocate 2 -> H+ + 2 phosphate + 2 GDP + KLMA 70427 translocate 3  (cytoplasm)

14490. KLMA_70436_Post_translation_PSTA_sec_RAC_complex
   KLMA 70436 peptide -> KLMA 70436 translocate 1  (cytoplasm)

14491. KLMA_70436_Post_translation_PSTA_sec_Ssa1_Ydj1_Snl1_complex
   ATP + H2O + KLMA 70436 translocate 1 -> H+ + ADP + phosphate + KLMA 70436 translocate 2  (cytoplasm)

14492. KLMA_70436_Post_translation_PSTA_sec_SEC61SEC63C_complex
   KLMA 70436 translocate 2 -> KLMA 70436 translocate 3  (cytoplasm)

14493. KLMA_70455_Post_translation_PSTA_sec_RAC_complex
   KLMA 70455 peptide -> KLMA 70455 translocate 1  (cytoplasm)

14494. KLMA_70455_Post_translation_PSTA_sec_Ssa1_Ydj1_Snl1_complex
   ATP + H2O + KLMA 70455 translocate 1 -> H+ + ADP + phosphate + KLMA 70455 translocate 2  (cytoplasm)

14495. KLMA_70455_Post_translation_PSTA_sec_SEC61SEC63C_complex
   KLMA 70455 translocate 2 -> KLMA 70455 translocate 3  (cytoplasm)

14496. KLMA_70456 signal peptide recognition
   KLMA 70456 peptide -> KLMA 70456 translocate 1  (cytoplasm)

14497. KLMA_70456 signal peptide recognition
   KLMA 70456 translocate 1 -> KLMA 70456 translocate 2  (cytoplasm)

14498. Biding of KLMA_70456-SRPC-SRC to the translocator SEC61C SRCPC and SRC dissociation
   2 H2O + 2 GTP + KLMA 70456 translocate 2 -> H+ + 2 phosphate + 2 GDP + KLMA 70456 translocate 3  (cytoplasm)

14499. Biding of KLMA_70456-SRPC-SRC to the translocator SEC61C alternative SRCPC and SRC dissociation
   2 H2O + 2 GTP + KLMA 70456 translocate 2 -> H+ + 2 phosphate + 2 GDP + KLMA 70456 translocate 3  (cytoplasm)

14500. KLMA_70459 signal peptide recognition
   KLMA 70459 peptide -> KLMA 70459 translocate 1  (cytoplasm)

14501. KLMA_70459 signal peptide recognition
   KLMA 70459 translocate 1 -> KLMA 70459 translocate 2  (cytoplasm)

14502. Biding of KLMA_70459-SRPC-SRC to the translocator SEC61C SRCPC and SRC dissociation
   2 H2O + 2 GTP + KLMA 70459 translocate 2 -> H+ + 2 phosphate + 2 GDP + KLMA 70459 translocate 3  (cytoplasm)

14503. Biding of KLMA_70459-SRPC-SRC to the translocator SEC61C alternative SRCPC and SRC dissociation
   2 H2O + 2 GTP + KLMA 70459 translocate 2 -> H+ + 2 phosphate + 2 GDP + KLMA 70459 translocate 3  (cytoplasm)

14504. KLMA_70462_Post_translation_PSTA_sec_RAC_complex
   KLMA 70462 peptide -> KLMA 70462 translocate 1  (cytoplasm)

14505. KLMA_70462_Post_translation_PSTA_sec_Ssa1_Ydj1_Snl1_complex
   ATP + H2O + KLMA 70462 translocate 1 -> H+ + ADP + phosphate + KLMA 70462 translocate 2  (cytoplasm)

14506. KLMA_70462_Post_translation_PSTA_sec_SEC61SEC63C_complex
   KLMA 70462 translocate 2 -> KLMA 70462 translocate 3  (cytoplasm)

14507. KLMA_80005 signal peptide recognition
   KLMA 80005 peptide -> KLMA 80005 translocate 1  (cytoplasm)

14508. KLMA_80005 signal peptide recognition
   KLMA 80005 translocate 1 -> KLMA 80005 translocate 2  (cytoplasm)

14509. Biding of KLMA_80005-SRPC-SRC to the translocator SEC61C SRCPC and SRC dissociation
   2 H2O + 2 GTP + KLMA 80005 translocate 2 -> H+ + 2 phosphate + 2 GDP + KLMA 80005 translocate 3  (cytoplasm)

14510. Biding of KLMA_80005-SRPC-SRC to the translocator SEC61C alternative SRCPC and SRC dissociation
   2 H2O + 2 GTP + KLMA 80005 translocate 2 -> H+ + 2 phosphate + 2 GDP + KLMA 80005 translocate 3  (cytoplasm)

14511. KLMA_80006_Post_translation_PSTA_sec_RAC_complex
   KLMA 80006 peptide -> KLMA 80006 translocate 1  (cytoplasm)

14512. KLMA_80006_Post_translation_PSTA_sec_Ssa1_Ydj1_Snl1_complex
   ATP + H2O + KLMA 80006 translocate 1 -> H+ + ADP + phosphate + KLMA 80006 translocate 2  (cytoplasm)

14513. KLMA_80006_Post_translation_PSTA_sec_SEC61SEC63C_complex
   KLMA 80006 translocate 2 -> KLMA 80006 translocate 3  (cytoplasm)

14514. KLMA_80007_Post_translation_PSTA_sec_RAC_complex
   KLMA 80007 peptide -> KLMA 80007 translocate 1  (cytoplasm)

14515. KLMA_80007_Post_translation_PSTA_sec_Ssa1_Ydj1_Snl1_complex
   ATP + H2O + KLMA 80007 translocate 1 -> H+ + ADP + phosphate + KLMA 80007 translocate 2  (cytoplasm)

14516. KLMA_80007_Post_translation_PSTA_sec_SEC61SEC63C_complex
   KLMA 80007 translocate 2 -> KLMA 80007 translocate 3  (cytoplasm)

14517. KLMA_80015 signal peptide recognition
   KLMA 80015 peptide -> KLMA 80015 translocate 1  (cytoplasm)

14518. KLMA_80015 signal peptide recognition
   KLMA 80015 translocate 1 -> KLMA 80015 translocate 2  (cytoplasm)

14519. Biding of KLMA_80015-SRPC-SRC to the translocator SEC61C SRCPC and SRC dissociation
   2 H2O + 2 GTP + KLMA 80015 translocate 2 -> H+ + 2 phosphate + 2 GDP + KLMA 80015 translocate 3  (cytoplasm)

14520. Biding of KLMA_80015-SRPC-SRC to the translocator SEC61C alternative SRCPC and SRC dissociation
   2 H2O + 2 GTP + KLMA 80015 translocate 2 -> H+ + 2 phosphate + 2 GDP + KLMA 80015 translocate 3  (cytoplasm)

14521. KLMA_80017 folding into c
   KLMA 80017 peptide -> KLMA 80017 folding  (cytoplasm)

14522. KLMA_80017 Misfolding
   KLMA 80017 folding -> KLMA 80017 misfolding  (cytoplasm)

14523. KLMA_80017 Misfolding
   KLMA 80017 misfolding -> KLMA 80017 subunit  (cytoplasm)

14524. r_KLMA_80017_subunit_degradation
   1492 ATP + 1492 H2O + KLMA 80017 subunit -> 1492 H+ + 1492 ADP + 1492 phosphate + 74 L-glycine + 124 L-serine + 64 L-glutamate + 54 L-glutamine + 60 L-aspartate + 43 L-alanine + 63 L-asparagine + 74 L-arginine + 72 L-threonine + 19 L-cysteine + 10 L-tryptophan + 25 L-methionine + 89 L-leucine + 77 L-valine + 63 L-isoleucine + 73 L-lysine + 45 L-proline + 30 L-histidine + 51 L-phenylalanine + 39 L-tyrosine  (cytoplasm)

14525. KLMA_80018 folding into c
   KLMA 80018 peptide -> KLMA 80018 folding  (cytoplasm)

14526. KLMA_80018 Misfolding
   KLMA 80018 folding -> KLMA 80018 misfolding  (cytoplasm)

14527. KLMA_80018 Misfolding
   KLMA 80018 misfolding -> KLMA 80018 subunit  (cytoplasm)

14528. r_KLMA_80018_subunit_degradation
   1203 ATP + 1203 H2O + KLMA 80018 subunit -> 1203 H+ + 1203 ADP + 1203 phosphate + 57 L-glycine + 103 L-serine + 50 L-glutamate + 39 L-glutamine + 50 L-aspartate + 30 L-alanine + 53 L-asparagine + 55 L-arginine + 53 L-threonine + 18 L-cysteine + 10 L-tryptophan + 23 L-methionine + 73 L-leucine + 60 L-valine + 58 L-isoleucine + 56 L-lysine + 32 L-proline + 24 L-histidine + 46 L-phenylalanine + 37 L-tyrosine  (cytoplasm)

14529. KLMA_80021_Post_translation_PSTA_sec_RAC_complex
   KLMA 80021 peptide -> KLMA 80021 translocate 1  (cytoplasm)

14530. KLMA_80021_Post_translation_PSTA_sec_Ssa1_Ydj1_Snl1_complex
   ATP + H2O + KLMA 80021 translocate 1 -> H+ + ADP + phosphate + KLMA 80021 translocate 2  (cytoplasm)

14531. KLMA_80021_Post_translation_PSTA_sec_SEC61SEC63C_complex
   KLMA 80021 translocate 2 -> KLMA 80021 translocate 3  (cytoplasm)

14532. KLMA_80026 folding into c
   KLMA 80026 peptide -> KLMA 80026 folding  (cytoplasm)

14533. KLMA_80026 Misfolding
   KLMA 80026 folding -> KLMA 80026 misfolding  (cytoplasm)

14534. KLMA_80026 Misfolding
   KLMA 80026 misfolding -> KLMA 80026 subunit  (cytoplasm)

14535. r_KLMA_80026_subunit_degradation
   704 ATP + 704 H2O + KLMA 80026 subunit -> 704 H+ + 704 ADP + 704 phosphate + 28 L-glycine + 49 L-serine + 33 L-glutamate + 33 L-glutamine + 29 L-aspartate + 51 L-alanine + 21 L-asparagine + 14 L-arginine + 34 L-threonine + 8 L-cysteine + 4 L-tryptophan + 8 L-methionine + 61 L-leucine + 40 L-valine + 25 L-isoleucine + 30 L-lysine + 20 L-proline + 15 L-histidine + 21 L-phenylalanine + 19 L-tyrosine  (cytoplasm)

14536. KLMA_80037 signal peptide recognition
   KLMA 80037 peptide -> KLMA 80037 translocate 1  (cytoplasm)

14537. KLMA_80037 signal peptide recognition
   KLMA 80037 translocate 1 -> KLMA 80037 translocate 2  (cytoplasm)

14538. Biding of KLMA_80037-SRPC-SRC to the translocator SEC61C SRCPC and SRC dissociation
   2 H2O + 2 GTP + KLMA 80037 translocate 2 -> H+ + 2 phosphate + 2 GDP + KLMA 80037 translocate 3  (cytoplasm)

14539. Biding of KLMA_80037-SRPC-SRC to the translocator SEC61C alternative SRCPC and SRC dissociation
   2 H2O + 2 GTP + KLMA 80037 translocate 2 -> H+ + 2 phosphate + 2 GDP + KLMA 80037 translocate 3  (cytoplasm)

14540. KLMA_80045 signal peptide recognition
   KLMA 80045 peptide -> KLMA 80045 translocate 1  (cytoplasm)

14541. KLMA_80045 signal peptide recognition
   KLMA 80045 translocate 1 -> KLMA 80045 translocate 2  (cytoplasm)

14542. Biding of KLMA_80045-SRPC-SRC to the translocator SEC61C SRCPC and SRC dissociation
   2 H2O + 2 GTP + KLMA 80045 translocate 2 -> H+ + 2 phosphate + 2 GDP + KLMA 80045 translocate 3  (cytoplasm)

14543. Biding of KLMA_80045-SRPC-SRC to the translocator SEC61C alternative SRCPC and SRC dissociation
   2 H2O + 2 GTP + KLMA 80045 translocate 2 -> H+ + 2 phosphate + 2 GDP + KLMA 80045 translocate 3  (cytoplasm)

14544. KLMA_80049 signal peptide recognition
   KLMA 80049 peptide -> KLMA 80049 translocate 1  (cytoplasm)

14545. KLMA_80049 signal peptide recognition
   KLMA 80049 translocate 1 -> KLMA 80049 translocate 2  (cytoplasm)

14546. Biding of KLMA_80049-SRPC-SRC to the translocator SEC61C SRCPC and SRC dissociation
   2 H2O + 2 GTP + KLMA 80049 translocate 2 -> H+ + 2 phosphate + 2 GDP + KLMA 80049 translocate 3  (cytoplasm)

14547. Biding of KLMA_80049-SRPC-SRC to the translocator SEC61C alternative SRCPC and SRC dissociation
   2 H2O + 2 GTP + KLMA 80049 translocate 2 -> H+ + 2 phosphate + 2 GDP + KLMA 80049 translocate 3  (cytoplasm)

14548. KLMA_80050 folding into c
   KLMA 80050 peptide -> KLMA 80050 folding  (cytoplasm)

14549. KLMA_80050 Misfolding
   KLMA 80050 folding -> KLMA 80050 misfolding  (cytoplasm)

14550. KLMA_80050 Misfolding
   KLMA 80050 misfolding -> KLMA 80050 subunit  (cytoplasm)

14551. r_KLMA_80050_subunit_degradation
   431 ATP + 431 H2O + KLMA 80050 subunit -> 431 H+ + 431 ADP + 431 phosphate + 24 L-glycine + 27 L-serine + 27 L-glutamate + 9 L-glutamine + 21 L-aspartate + 12 L-alanine + 18 L-asparagine + 12 L-arginine + 15 L-threonine + 9 L-cysteine + 6 L-tryptophan + 7 L-methionine + 24 L-leucine + 30 L-valine + 27 L-isoleucine + 17 L-lysine + 15 L-proline + 8 L-histidine + 12 L-phenylalanine + 13 L-tyrosine  (cytoplasm)

14552. KLMA_80051 folding into c
   KLMA 80051 peptide -> KLMA 80051 folding  (cytoplasm)

14553. KLMA_80051 Misfolding
   KLMA 80051 folding -> KLMA 80051 misfolding  (cytoplasm)

14554. KLMA_80051 Misfolding
   KLMA 80051 misfolding -> KLMA 80051 subunit  (cytoplasm)